AGORA2 Helicobacter pylori Hp P 11: O-glycan degradation
Organism: Helicobacter pylori Hp P 11
4 reactions and 1 gene.
Reactions are grouped by the subsystem they have in other AGORA2 strains.

1. GD1b synthase
   CMP-N-acetyl-beta-neuraminate(2-) + ganglioside GM1 <-> CMP + GD1b + H+  (cytoplasm)
   Genes: AYS06_RS05935

2. GD2 synthase
   N-Acetyl-D-galactosaminyl-1,4-beta-N-acetylneuraminyl-2,3-alpha-D- galactosyl-1,4-beta-D-glucosylceramide + CMP-N-acetyl-beta-neuraminate(2-) <-> CMP + GD2 + H+  (cytoplasm)
   Genes: AYS06_RS05935

3. GQ1 synthase
   CMP-N-acetyl-beta-neuraminate(2-) + GT1a <-> CMP + GQ1 + H+  (cytoplasm)
   Genes: AYS06_RS05935

4. GT1b synthase
   CMP-N-acetyl-beta-neuraminate(2-) + N-acetylneuraminosyl-D-galactosyl-N-acetyl-D-galactosaminyl-(N-acetylneuraminosyl)-D-galactosyl-D-glucosylceramide dianion <-> CMP + GT1b + H+  (cytoplasm)
   Genes: AYS06_RS05935